C_beijerinckii_791 (DriesClose/Validation-PaRMMoSaHN): stearate biosynthesis III (fungi)
Organism: an organism or community that the file does not name
42 reactions and 10 genes.

reaction | equation | compartment | EC | gene rule | PMID
Palmitoyl-CoA hydrolase | H2O + Palmitoyl-CoA => H+ + CoA + Palmitate | cytosol | 3.1.2.2 | - | -
Butyryl-[acyl-carrier protein]:malonyl-CoA C-acyltransferase(decarboxylating, oxoacyl- and enoyl-reducing) | H+ + NADH + But-2-enoyl-[acyl-carrier protein] => NAD + Butyryl-ACP | cytosol | 1.3.1.9 | HFBJIN_10850 or HFBJIN_10905 | -
butyryl-[acyl-carrier protein]:malonyl-[acyl-carrier-protein] C-acyltransferase (decarboxylating) | H+ + Butyryl-ACP + Malonyl-acyl-carrierprotein- => CO2 + 3-Oxohexanoyl-[acp] + ACP | cytosol | 2.3.1.179, 2.3.1.41 | HFBJIN_05810 or HFBJIN_05830 or HFBJIN_10905 or HFBJIN_20365 | -
(3R)-3-Hydroxyhexanoyl-[acyl-carrier-protein]:NADP+ oxidoreductase | NADP + D-3-Hydroxyhexanoyl-[acp] <=> H+ + NADPH + 3-Oxohexanoyl-[acp] | cytosol | 2.3.1.86 | HFBJIN_10905 or HFBJIN_12485 or HFBJIN_17465 or HFBJIN_19930 | -
acetyl-CoA:[acyl-carrier-protein] S-acetyltransferase | Acetyl-CoA + ACP <=> CoA + Acetyl-ACP | cytosol | 2.3.1.180 | HFBJIN_05810 or HFBJIN_10905 | -
Acyl-[acyl-carrier-protein]:malonyl-[acyl-carrier-protein] C-acyltransferase (decarboxylating) | H+ + Malonyl-acyl-carrierprotein- + Acetyl-ACP => CO2 + Acetoacetyl-ACP + ACP | cytosol | 2.3.1.179, 2.3.1.41 | HFBJIN_05810 or HFBJIN_05830 or HFBJIN_10905 or HFBJIN_20365 | -
(3R)-3-Hydroxybutanoyl-[acyl-carrier protein]:NADP+ oxidoreductase | NADP + (R)-3-Hydroxybutanoyl-[acyl-carrier protein] <=> H+ + NADPH + Acetoacetyl-ACP | cytosol | 2.3.1.86 | HFBJIN_10905 or HFBJIN_12485 or HFBJIN_17465 or HFBJIN_19930 | -
Malonyl-CoA:[acyl-carrier-protein] S-malonyltransferase | Malonyl-CoA + ACP => CoA + Malonyl-acyl-carrierprotein- | cytosol | 2.3.1.86 | HFBJIN_05820 or HFBJIN_10905 | -
Octanoyl-[acyl-carrier protein]:malonyl-[acyl-carrier-protein] C-acyltransferase (decarboxylating) | H+ + Octanoyl-ACP + Malonyl-acyl-carrierprotein- => CO2 + 3-oxodecanoyl-acp + ACP | cytosol | 2.3.1.179, 2.3.1.41 | HFBJIN_05810 or HFBJIN_05830 or HFBJIN_10905 or HFBJIN_20365 | -
(3R)-3-Hydroxydecanoyl-[acyl-carrier-protein]:NADP+ oxidoreductase | H+ + NADPH + 3-oxodecanoyl-acp => NADP + (R)-3-Hydroxydecanoyl-[acyl-carrier protein] | cytosol | 2.3.1.86 | HFBJIN_10905 or HFBJIN_12485 or HFBJIN_17465 or HFBJIN_19930 | -
(3R)-3-Hydroxybutanoyl-[acyl-carrier-protein] hydro-lyase | (R)-3-Hydroxydecanoyl-[acyl-carrier protein] <=> H2O + (2E)-Decenoyl-[acp] | cytosol | 2.3.1.86 | HFBJIN_05840 or HFBJIN_10905 | -
Decanoyl-[acyl-carrier protein]:malonyl-CoA C-acyltransferase(decarboxylating, oxoacyl- and enoyl-reducing) | H+ + NADH + (2E)-Decenoyl-[acp] => NAD + Decanoyl-ACP | cytosol | 1.3.1.9 | HFBJIN_10850 or HFBJIN_10905 | -
Decanoyl-[acyl-carrier protein]:malonyl-[acyl-carrier-protein] C-acyltransferase (decarboxylating) | H+ + Decanoyl-ACP + Malonyl-acyl-carrierprotein- => CO2 + 3-oxododecanoyl-acp + ACP | cytosol | 2.3.1.179, 2.3.1.41 | HFBJIN_05810 or HFBJIN_05830 or HFBJIN_10905 or HFBJIN_20365 | -
(3R)-3-Hydroxydodecanoyl-[acyl-carrier-protein]:NADP+ oxidoreductase | NADP + D-3-Hydroxydodecanoyl-[acp] <=> H+ + NADPH + 3-oxododecanoyl-acp | cytosol | 2.3.1.86 | HFBJIN_10905 or HFBJIN_12485 or HFBJIN_17465 or HFBJIN_19930 | -
Tetradecanoyl-[acyl-carrier protein]:malonyl-[acyl-carrier-protein] C-acyltransferase (decarboxylating) | H+ + Myristoyl-ACP + Malonyl-acyl-carrierprotein- => CO2 + 3-oxohexadecanoyl-acp + ACP | cytosol | 2.3.1.179, 2.3.1.41 | HFBJIN_05810 or HFBJIN_05830 or HFBJIN_10905 or HFBJIN_20365 | -
(3R)-3-Hydroxypalmitoyl-[acyl-carrier-protein]:NADP+ oxidoreductase | NADP + R-3-hydroxypalmitoyl-acyl-carrierprotein- <=> H+ + NADPH + 3-oxohexadecanoyl-acp | cytosol | 2.3.1.86 | HFBJIN_10905 or HFBJIN_12485 or HFBJIN_17465 or HFBJIN_19930 | -
dodecanoyl-[acyl-carrier-protein]:malonyl-[acyl-carrier-protein] C-acyltransferase (decarboxylating) | H+ + Dodecanoyl-ACP + Malonyl-acyl-carrierprotein- => CO2 + 3-oxotetradecanoyl-acp + ACP | cytosol | 2.3.1.179, 2.3.1.41 | HFBJIN_05810 or HFBJIN_05830 or HFBJIN_10905 or HFBJIN_20365 | -
(3R)-3-Hydroxytetradecanoyl-[acyl-carrier-protein]:NADP+ oxidoreductase | NADP + HMA <=> H+ + NADPH + 3-oxotetradecanoyl-acp | cytosol | 2.3.1.86 | HFBJIN_10905 or HFBJIN_12485 or HFBJIN_17465 or HFBJIN_19930 | -
hexanoyl-[acyl-carrier protein]:malonyl-[acyl-carrier-protein] C-acyltransferase (decarboxylating) | H+ + Hexanoyl-ACP + Malonyl-acyl-carrierprotein- => CO2 + 3-oxooctanoyl-acp + ACP | cytosol | 2.3.1.179, 2.3.1.41 | HFBJIN_05810 or HFBJIN_05830 or HFBJIN_10905 or HFBJIN_20365 | -
(3R)-3-Hydroxyoctanoyl-[acyl-carrier-protein]:NADP+ oxidoreductase | NADP + (R)-3-Hydroxyoctanoyl-[acyl-carrier protein] <=> H+ + NADPH + 3-oxooctanoyl-acp | cytosol | 2.3.1.86 | HFBJIN_10905 or HFBJIN_12485 or HFBJIN_17465 or HFBJIN_19930 | -
Dodecanoyl-[acyl-carrier protein]:malonyl-CoA C-acyltransferase(decarboxylating, oxoacyl- and enoyl-reducing) | H+ + NADH + (2E)-Dodecenoyl-[acp] => NAD + Dodecanoyl-ACP | cytosol | 1.3.1.9 | HFBJIN_10850 or HFBJIN_10905 | -
(3R)-3-Hydroxybutanoyl-[acyl-carrier-protein] hydro-lyase | D-3-Hydroxyhexanoyl-[acp] <=> H2O + (2E)-Hexenoyl-[acp] | cytosol | 2.3.1.86 | HFBJIN_05840 or HFBJIN_10905 | -
Hexanoyl-[acyl-carrier protein]:malonyl-CoA C-acyltransferase(decarboxylating, oxoacyl- and enoyl-reducing) | H+ + NADH + (2E)-Hexenoyl-[acp] => NAD + Hexanoyl-ACP | cytosol | 1.3.1.9 | HFBJIN_10850 or HFBJIN_10905 | -
(3R)-3-Hydroxypalmitoyl-[acyl-carrier-protein] hydro-lyase | R-3-hydroxypalmitoyl-acyl-carrierprotein- <=> H2O + (2E)-Hexadecenoyl-[acp] | cytosol | 2.3.1.86 | HFBJIN_05840 or HFBJIN_10905 | -
Hexadecanoyl-[acyl-carrier protein]:malonyl-CoA C-acyltransferase(decarboxylating, oxoacyl- and enoyl-reducing) | H+ + NADH + (2E)-Hexadecenoyl-[acp] => NAD + hexadecanoyl-acp | cytosol | 1.3.1.9 | HFBJIN_10850 or HFBJIN_10905 | -
(3R)-3-Hydroxybutanoyl-[acyl-carrier-protein] hydro-lyase | (R)-3-Hydroxyoctanoyl-[acyl-carrier protein] => H2O + (2E)-Octenoyl-[acp] | cytosol | 2.3.1.86 | HFBJIN_05840 or HFBJIN_10905 | -
Octanoyl-[acyl-carrier protein]:malonyl-CoA C-acyltransferase(decarboxylating, oxoacyl- and enoyl-reducing) | H+ + NADH + (2E)-Octenoyl-[acp] => NAD + Octanoyl-ACP | cytosol | 1.3.1.9 | HFBJIN_10850 or HFBJIN_10905 | -
(3R)-3-Hydroxypalmitoyl-[acyl-carrier-protein] hydro-lyase | HMA <=> H2O + (2E)-Tetradecenoyl-[acp] | cytosol | 2.3.1.86 | HFBJIN_05840 or HFBJIN_10905 | -
Tetradecanoyl-[acyl-carrier protein]:malonyl-CoA C-acyltransferase(decarboxylating, oxoacyl- and enoyl-reducing) | H+ + NADH + (2E)-Tetradecenoyl-[acp] => NAD + Myristoyl-ACP | cytosol | 1.3.1.9 | HFBJIN_10850 or HFBJIN_10905 | -
decanoyl-CoA hydrolase | H2O + Decanoyl-CoA => H+ + CoA + Decanoate | cytosol | 3.1.2.2 | - | -
lauroyl-CoA hydrolase | H2O + Lauroyl-CoA => H+ + CoA + ddca | cytosol | 3.1.2.2 | - | -
myristoyl-CoA hydrolase | H2O + Myristoyl-CoA => H+ + CoA + Myristic acid | cytosol | 3.1.2.2 | - | -
Stearoyl-CoA hydrolase | H2O + strcoa => H+ + CoA + ocdca | cytosol | 3.1.2.2 | - | -
Icosanoyl-CoA hydrolase | H2O + Icosanoyl-CoA => 2 H+ + CoA + Arachidic acid | cytosol | 3.1.2.2 | - | -
Oleoyl-CoA hydrolase | H2O + Oleoyl-CoA => H+ + CoA + Oleate | cytosol | 3.1.2.2 | - | -
Linoleoyl-CoA hydrolase | H2O + Linoleoyl-CoA => 2 H+ + CoA + Linoleate | cytosol | 3.1.2.2 | - | -
rxn11713 | H2O + alpha-Linolenoyl-CoA => 2 H+ + CoA + Linolenate | cytosol | 3.1.2.2 | - | -
rxn11714 | H2O + (5Z,8Z,11Z,14Z,17Z)-Icosapentaenoyl-CoA => 2 H+ + CoA + Eicosapentaenoic acid | cytosol | 3.1.2.2 | - | -
rxn11715 | H2O + (4Z,7Z,10Z,13Z,16Z,19Z)-Docosahexaenoyl-CoA => 2 H+ + CoA + Docosahexaenoic acid | cytosol | 3.1.2.2 | - | -
rxn11716 | H2O + gamma-Linolenoyl-CoA => 2 H+ + CoA + Gamolenic acid | cytosol | 3.1.2.2 | - | -
rxn11717 | H2O + 8,11,14-Icosatrienoyl-CoA => 2 H+ + CoA + 8,11,14-Icosatrienoate | cytosol | 3.1.2.2 | - | -
rxn11718 | H2O + Arachidonyl-CoA => 2 H+ + CoA + Arachidonate | cytosol | 3.1.2.2 | - | -